Cardiolipin Biosynthesis CL(20:2(11Z,14Z)/18:2(9Z,12Z)/16:0/18:0) (SMP0242493)

Organism: Homo sapiens
Category: Metabolite Pathway / Metabolic

Summary:
Cardiolipin (CL) is an important component of the inner mitochondrial membrane where it constitutes about 20% of the total lipid composition. It is essential for the optimal function of numerous enzymes that are involved in mitochondrial energy metabolism (Wikipedia). Cardiolipin biosynthesis occurs mainly in the mitochondria, but there also exists an alternative synthesis route for CDP-diacylglycerol that takes place in the endoplasmic reticulum. This second route may supplement this pathway. All membrane-localized enzymes are coloured dark green in the image. First, dihydroxyacetone phosphate (or glycerone phosphate) from glycolysis is used by the cytosolic enzyme glycerol-3-phosphate dehydrogenase [NAD(+)] to synthesize sn-glycerol 3-phosphate. Second, the mitochondrial outer membrane enzyme glycerol-3-phosphate acyltransferase esterifies an acyl-group to the sn-1 position of sn-glycerol 3-phosphate to form 1-acyl-sn-glycerol 3-phosphate (lysophosphatidic acid or LPA). Third, the enzyme 1-acyl-sn-glycerol-3-phosphate acyltransferase converts LPA into phosphatidic acid (PA or 1,2-diacyl-sn-glycerol 3-phosphate) by esterifying an acyl-group to the sn-2 position of the glycerol backbone. PA is then transferred to the inner mitochondrial membrane to continue cardiolipin synthesis. Fourth, magnesium-dependent phosphatidate cytidylyltransferase catalyzes the conversion of PA into CDP-diacylglycerol. Fifth, CDP-diacylglycerol--glycerol-3-phosphate 3-phosphatidyltransferase synthesizes phosphatidylglycerophosphate (PGP). Sixth, phosphatidylglycerophosphatase and protein-tyrosine phosphatase dephosphorylates PGP to form phosphatidylglycerol (PG). Last, cardiolipin synthase catalyzes the synthesis of cardiolipin by transferring a phosphatidyl group from a second CDP-diacylglycerol to PG. It requires a divalent metal cation cofactor.

Reactions among these elements:
1. Dihydroxyacetone phosphate + NADH => Glycerol 3-phosphate + NAD; catalyst: Glycerol-3-phosphate dehydrogenase [NAD(+)], cytoplasmic (GPD1)
2. Eicosadienoyl-CoA + Glycerol 3-phosphate => Coenzyme A + LysoPA(20:2(11Z,14Z)/0:0); catalyst: Glycerol-3-phosphate acyltransferase (GPAM)
3. LysoPA(20:2(11Z,14Z)/0:0) + Linoleoyl-CoA => PA(20:2(11Z,14Z)/18:2(9Z,12Z)) + Coenzyme A; catalyst: 1-Acyl-sn-glycerol-3-phosphate acyltransferase epsilon (AGPAT5)
4. Cytidine triphosphate + PA(20:2(11Z,14Z)/18:2(9Z,12Z)) => Pyrophosphate + CDP-DG(20:2(11Z,14Z)/18:2(9Z,12Z)); catalyst: Phosphatidate cytidylyltransferase 2 (CDS2)
5. CDP-DG(20:2(11Z,14Z)/18:2(9Z,12Z)) + Glycerol 3-phosphate => PGP(20:2(11Z,14Z)/18:2(9Z,12Z)) + Cytidine monophosphate; catalyst: CDP-diacylglycerol--glycerol-3-phosphate 3-phosphatidyltransferase, mitochondrial (PGS1)

Proteins:
Glycerol-3-phosphate dehydrogenase [NAD(+)], cytoplasmic (GPD1, P21695); 1-Acyl-sn-glycerol-3-phosphate acyltransferase epsilon (AGPAT5, Q9NUQ2); Phosphatidate cytidylyltransferase 2 (CDS2, O95674); CDP-diacylglycerol--glycerol-3-phosphate 3-phosphatidyltransferase, mitochondrial (PGS1, Q32NB8); Phosphatidylglycerophosphatase and protein-tyrosine phosphatase 1 (PTPMT1, Q8WUK0); Cardiolipin synthase (CRLS1, Q9UJA2); Glycerol-3-phosphate acyltransferase

Genes in the diagram:
GPAM

Metabolites:
CDP-DG(16:0/18:0); CDP-DG(20:2(11Z,14Z)/18:2(9Z,12Z)); Coenzyme A; Cytidine monophosphate; Cytidine triphosphate; Dihydroxyacetone phosphate; Eicosadienoyl-CoA; Glycerol 3-phosphate; Hydrogen Ion; Linoleoyl-CoA; LysoPA(20:2(11Z,14Z)/0:0); NAD; NADH; PA(20:2(11Z,14Z)/18:2(9Z,12Z)); PG(16:0/16:0); PGP(20:2(11Z,14Z)/18:2(9Z,12Z)); Phosphate; Pyrophosphate; Water

References:
PMID 16678169, PMID 21173190, PMID 22409430, PMID 18238778, PMID 16460752, PMID 24549054, PMID 7772607, PMID 14702039, PMID 17974005